# Biosynthesis of amino acids - Labrus mixtus (cuckoo wrasse)
KEGG pathway lmix01230
Organism: Labrus mixtus (cuckoo wrasse) (Eukaryotes > Animals > Fishes > other Teleostei)
Derived from the reference map by orthology, which does not show that the pathway is active here.
Class: Pathway map

## Glycolysis, core module involving three-carbon compounds (module M00002, complete in this genome)
(1) Glycerone phosphate <=> D-Glyceraldehyde 3-phosphate. D-Glyceraldehyde 3-phosphate <=> Glycerone phosphate (R01015, EC 5.3.1.1). Catalysed by triosephosphate isomerase (TIM): tpi1b (132983079), 132991109.
(2) D-Glyceraldehyde 3-phosphate <=> 3-Phospho-D-glyceroyl phosphate. D-Glyceraldehyde 3-phosphate + Orthophosphate + NAD+ <=> 3-Phospho-D-glyceroyl phosphate + NADH + H+ (R01061, EC 1.2.1.12). Catalysed by glyceraldehyde 3-phosphate dehydrogenase (phosphorylating): gapdh (132983066), 132991099.
(3) 3-Phospho-D-glyceroyl phosphate <=> 3-Phospho-D-glycerate. ATP + 3-Phospho-D-glycerate <=> ADP + 3-Phospho-D-glyceroyl phosphate (R01512, EC 2.7.2.3). Catalysed by phosphoglycerate kinase: pgk1 (132988855).
(4) 3-Phospho-D-glycerate <=> 2-Phospho-D-glycerate. 2-Phospho-D-glycerate <=> 3-Phospho-D-glycerate (R01518, EC 5.4.2.11). Catalysed by 2,3-bisphosphoglycerate-dependent phosphoglycerate mutase: 132975313, pgam1b (132983490), pgam2 (132991958).
(5) 2-Phospho-D-glycerate <=> Phosphoenolpyruvate. 2-Phospho-D-glycerate <=> Phosphoenolpyruvate + H2O (R00658, EC 4.2.1.11). Catalysed by enolase 1/2/3: eno3 (132958108), eno1b (132977922), 132983057, eno1a (132989330), 132991104.
(6) Phosphoenolpyruvate => Pyruvate. ATP + Pyruvate <=> ADP + Phosphoenolpyruvate (R00200, EC 2.7.1.40). Catalysed by pyruvate kinase: pkmb (132972652), pkma (132974998), pklr (132983891).

## Urea cycle (module M00029, complete in this genome)
(1) Ammonia => Carbamoyl phosphate. 2 ATP + Ammonia + CO2 + H2O <=> 2 ADP + Orthophosphate + Carbamoyl phosphate (R00149, EC 6.3.4.16). Catalysed by carbamoyl-phosphate synthase (ammonia): cps1 (132987268).
(2) Carbamoyl phosphate + L-Ornithine => L-Citrulline. Carbamoyl phosphate + L-Ornithine <=> Orthophosphate + L-Citrulline (R01398, EC 2.1.3.3). Catalysed by ornithine carbamoyltransferase: otc (132986771).
(3) L-Citrulline + L-Aspartate => N-(L-Arginino)succinate. ATP + L-Citrulline + L-Aspartate <=> AMP + Diphosphate + N-(L-Arginino)succinate (R01954, EC 6.3.4.5). Catalysed by argininosuccinate synthase: ass1 (132992018).
(4) N-(L-Arginino)succinate => L-Arginine + Fumarate. N-(L-Arginino)succinate <=> Fumarate + L-Arginine (R01086, EC 4.3.2.1). Catalysed by argininosuccinate lyase: asl (132988113).
(5) L-Arginine => L-Ornithine + Urea. L-Arginine + H2O <=> L-Ornithine + Urea (R00551, EC 3.5.3.1). Catalysed by arginase: arg1 (132954945), arg2 (132993684).

## Pentose phosphate pathway, non-oxidative phase, fructose-6P => ribose-5P (module M00007, complete in this genome)
(1) D-Fructose 6-phosphate + D-Glyceraldehyde 3-phosphate <=> D-Erythrose 4-phosphate + D-Xylulose 5-phosphate (R01067, EC 2.2.1.1). Catalysed by transketolase: 132977959, tktb (132989232), 132989787.
(2) D-Erythrose 4-phosphate + D-Fructose 6-phosphate <=> Sedoheptulose 7-phosphate + D-Glyceraldehyde 3-phosphate. Sedoheptulose 7-phosphate + D-Glyceraldehyde 3-phosphate <=> D-Erythrose 4-phosphate + D-Fructose 6-phosphate (R08575, EC 2.2.1.2). Catalysed by transaldolase: taldo1 (132953903).
(3) Sedoheptulose 7-phosphate + D-Glyceraldehyde 3-phosphate <=> D-Ribose 5-phosphate + D-Xylulose 5-phosphate (R01641, EC 2.2.1.1). Catalysed by transketolase: 132977959, tktb, 132989787.
(4) D-Xylulose 5-phosphate <=> D-Ribulose 5-phosphate. D-Ribulose 5-phosphate <=> D-Xylulose 5-phosphate (R01529, EC 5.1.3.1). Catalysed by ribulose-phosphate 3-epimerase: rpe (132986579).
(5) D-Ribulose 5-phosphate <=> D-Ribose 5-phosphate. D-Ribose 5-phosphate <=> D-Ribulose 5-phosphate (R01056, EC 5.3.1.6). Catalysed by ribose 5-phosphate isomerase A: 132971993, 132985383, rpia (132993111).

## Citrate cycle, first carbon oxidation, oxaloacetate => 2-oxoglutarate (module M00010, complete in this genome)
(1) Oxaloacetate + Acetyl-CoA => Citrate. Citrate + CoA <=> Acetyl-CoA + H2O + Oxaloacetate (R00351, EC 2.3.3.1). Catalysed by citrate synthase: cs (132989944).
(2) Citrate => Isocitrate. Citrate <=> cis-Aconitate + H2O (R01325, EC 4.2.1.3). Catalysed by aconitate hydratase: aco2 (132955894), aco1 (132958157). Then: Isocitrate <=> cis-Aconitate + H2O (R01900, EC 4.2.1.3). Catalysed by aconitate hydratase: aco2, aco1. Alternatively: Citrate <=> Isocitrate (R01324, EC 4.2.1.3). Catalysed by aconitate hydratase: aco2, aco1.
(3) Isocitrate => 2-Oxoglutarate. Isocitrate + NADP+ <=> Oxalosuccinate + NADPH + H+ (R01899, EC 1.1.1.42). Catalysed by isocitrate dehydrogenase: 132972409, 132975706, idh1 (132986928). Then: Oxalosuccinate <=> 2-Oxoglutarate + CO2 (R00268, EC 1.1.1.42). Catalysed by isocitrate dehydrogenase: 132972409, 132975706, idh1. Alternatively: Isocitrate + NADP+ <=> 2-Oxoglutarate + CO2 + NADPH + H+ (R00267, EC 1.1.1.42). Catalysed by isocitrate dehydrogenase: 132972409, 132975706, idh1. Alternatively: Isocitrate + NAD+ <=> 2-Oxoglutarate + CO2 + NADH + H+ (R00709, EC 1.1.1.41). Catalysed by isocitrate dehydrogenase (NAD+): idh3a (132972508), idh3b (132977580), 132983883, 132990121, idh3g (132990325).

## Serine biosynthesis, glycerate-3P => serine (module M00020, complete in this genome)
(1) 3-Phospho-D-glycerate <=> 3-Phosphonooxypyruvate. 3-Phospho-D-glycerate + NAD+ <=> 3-Phosphonooxypyruvate + NADH + H+ (R01513, EC 1.1.1.95). Catalysed by D-3-phosphoglycerate dehydrogenase / 2-oxoglutarate reductase: phgdh (132987391).
(2) 3-Phosphonooxypyruvate <=> O-Phospho-L-serine. O-Phospho-L-serine + 2-Oxoglutarate <=> 3-Phosphonooxypyruvate + L-Glutamate (R04173, EC 2.6.1.52). Catalysed by phosphoserine aminotransferase: psat1 (132974448).
(3) O-Phospho-L-serine => L-Serine. O-Phospho-L-serine + H2O <=> L-Serine + Orthophosphate (R00582, EC 3.1.3.3). Catalysed by phosphoserine phosphatase: psph (132980390).

## Proline biosynthesis, glutamate => proline (module M00015, complete in this genome)
(1) L-Glutamate => L-Glutamyl 5-phosphate. ATP + L-Glutamate <=> ADP + L-Glutamyl 5-phosphate (R00239, EC 2.7.2.11). Catalysed by delta-1-pyrroline-5-carboxylate synthetase: aldh18a1 (132954961), 132975810.
(2) L-Glutamyl 5-phosphate => L-Glutamate 5-semialdehyde. L-Glutamate 5-semialdehyde + Orthophosphate + NADP+ <=> L-Glutamyl 5-phosphate + NADPH + H+ (R03313, EC 1.2.1.41). Catalysed by delta-1-pyrroline-5-carboxylate synthetase: aldh18a1, 132975810.
(3) L-Glutamate 5-semialdehyde => (S)-1-Pyrroline-5-carboxylate. L-Glutamate 5-semialdehyde <=> (S)-1-Pyrroline-5-carboxylate + H2O (R03314). Non-enzymatic.
(4) (S)-1-Pyrroline-5-carboxylate => L-Proline. L-Proline + NADP+ <=> (S)-1-Pyrroline-5-carboxylate + NADPH + H+ (R01251, EC 1.5.1.2). Catalysed by pyrroline-5-carboxylate reductase: pycr3 (132968887), pycr1b (132983804), pycr1a (132995521).

## Cysteine biosynthesis, homocysteine + serine => cysteine (module M00338, complete in this genome)
(1) L-Serine + L-Homocysteine => L-Cystathionine. L-Serine + L-Homocysteine <=> L-Cystathionine + H2O (R01290, EC 4.2.1.22). Catalysed by cystathionine beta-synthase: 132959395.
(2) L-Cystathionine => L-Cysteine. L-Cystathionine + H2O <=> L-Cysteine + Ammonia + 2-Oxobutanoate (R01001, EC 4.4.1.1). Catalysed by cystathionine gamma-lyase: 132965457.

## Further reactions
  3-Methyl-2-oxobutanoic acid <=> L-Valine. L-Valine + 2-Oxoglutarate <=> 3-Methyl-2-oxobutanoic acid + L-Glutamate (R01214, EC 2.6.1.42). Catalysed by branched-chain amino acid aminotransferase: bcat1 (132956813), bcat2 (132995718).
  (S)-3-Methyl-2-oxopentanoic acid <=> L-Isoleucine. L-Isoleucine + 2-Oxoglutarate <=> (S)-3-Methyl-2-oxopentanoic acid + L-Glutamate (R02199, EC 2.6.1.42). Catalysed by branched-chain amino acid aminotransferase: bcat1, bcat2.
  L-Homocysteine => L-Methionine. 5-Methyltetrahydrofolate + L-Homocysteine <=> Tetrahydrofolate + L-Methionine (R00946, EC 2.1.1.13). Catalysed by 5-methyltetrahydrofolate--homocysteine methyltransferase: mtr (132956000).
  L-Glutamate => N-Acetyl-L-glutamate. Acetyl-CoA + L-Glutamate <=> CoA + N-Acetyl-L-glutamate (R00259, EC 2.3.1.1). Catalysed by N-acetylglutamate synthase: nags (132953851).
  L-Threonine => 2-Oxobutanoate. L-Threonine <=> 2-Oxobutanoate + Ammonia (R00996, EC 4.3.1.19). Catalysed by threonine dehydratase: 132975849; L-serine/L-threonine ammonia-lyase: 132974970, sdsl (132993319).
  L-Methionine => S-Adenosyl-L-methionine. Orthophosphate + Diphosphate + S-Adenosyl-L-methionine <=> ATP + L-Methionine + H2O (R00177, EC 2.5.1.6). Catalysed by S-adenosylmethionine synthetase: 132955616, mat2ab (132974925), mat1a (132975327), mat2b (132988396), mat2al (132992130), mat2aa (132992697).
  N-Acetylornithine => L-Ornithine. N-Acetylornithine + H2O <=> Acetate + L-Ornithine (R00669, EC 3.5.1.14). Catalysed by aminoacylase: 132977937.
  D-Fructose 6-phosphate <=> D-Fructose 1,6-bisphosphate. ATP + D-Fructose 6-phosphate <=> ADP + D-Fructose 1,6-bisphosphate (R00756, EC 2.7.1.11). Catalysed by 6-phosphofructokinase 1: pfkmb (132977781), 132978373, pfkla (132987308), pfkma (132990260), pfkpa (132994540).
  D-Fructose 1,6-bisphosphate <=> D-Glyceraldehyde 3-phosphate. D-Fructose 1,6-bisphosphate <=> Glycerone phosphate + D-Glyceraldehyde 3-phosphate (R01068, EC 4.1.2.13). Catalysed by fructose-bisphosphate aldolase, class I: aldoab (132955480), aldoca (132980472), aldob (132981842), aldocb (132987902).
  Phenylpyruvate => L-Phenylalanine. L-Phenylalanine + 2-Oxoglutarate <=> Phenylpyruvate + L-Glutamate (R00694, EC 2.6.1.1). Catalysed by aspartate aminotransferase, cytoplasmic: got1l1 (132974974), got1 (132975299), 132983063; aspartate aminotransferase, mitochondrial: got2b (132979940).
  3-(4-Hydroxyphenyl)pyruvate => L-Tyrosine. L-Tyrosine + 2-Oxoglutarate <=> 3-(4-Hydroxyphenyl)pyruvate + L-Glutamate (R00734, EC 2.6.1.1). Catalysed by aspartate aminotransferase, cytoplasmic: got1l1, got1, 132983063; aspartate aminotransferase, mitochondrial: got2b.
  D-Ribose 5-phosphate => 5-Phospho-alpha-D-ribose 1-diphosphate. ATP + D-Ribose 5-phosphate <=> AMP + 5-Phospho-alpha-D-ribose 1-diphosphate (R01049, EC 2.7.6.1). Catalysed by ribose-phosphate pyrophosphokinase: 132959505, prps1b (132981739).
  Pyruvate => Oxaloacetate. ATP + Pyruvate + HCO3- <=> ADP + Orthophosphate + Oxaloacetate (R00344, EC 6.4.1.1). Catalysed by pyruvate carboxylase: 132958292.
  L-Aspartate <=> Oxaloacetate. L-Aspartate + 2-Oxoglutarate <=> Oxaloacetate + L-Glutamate (R00355, EC 2.6.1.1). Catalysed by aspartate aminotransferase, cytoplasmic: got1l1, got1, 132983063; aspartate aminotransferase, mitochondrial: got2b.
  L-Aspartate => L-Asparagine. ATP + L-Aspartate + L-Glutamine + H2O <=> AMP + Diphosphate + L-Asparagine + L-Glutamate (R00578, EC 6.3.5.4). Catalysed by asparagine synthase (glutamine-hydrolysing): asns (132990703).
  L-Glutamate => L-Glutamine. ATP + L-Glutamate + Ammonia <=> ADP + Orthophosphate + L-Glutamine (R00253, EC 6.3.1.2). Catalysed by glutamine synthetase: 132958186, 132958193, glula (132979160), 132992098.
  L-Threonine <=> Glycine. L-Threonine <=> Glycine + Acetaldehyde (R00751, EC 4.1.2.48). Catalysed by threonine aldolase: tha1 (132956011).
  Glycine <=> L-Serine. 5,10-Methylenetetrahydrofolate + Glycine + H2O <=> Tetrahydrofolate + L-Serine (R00945, EC 2.1.2.1). Catalysed by glycine hydroxymethyltransferase: shmt2 (132978160), 132989266, shmt1 (132995373).
  L-Serine => Pyruvate. L-Serine <=> Pyruvate + Ammonia (R00220, EC 4.3.1.17, 4.3.1.19). Catalysed by threonine dehydratase: 132975849; L-serine/L-threonine ammonia-lyase: 132974970, sdsl.
  2-Oxoglutarate <=> L-Glutamate. L-Alanine + 2-Oxoglutarate <=> Pyruvate + L-Glutamate (R00258, EC 2.6.1.2). Catalysed by alanine transaminase: 132969055, 132979215, gpt (132979288), si:ch211-217a12.1 (132994022).
  (S)-1-Pyrroline-5-carboxylate => L-Proline. L-Proline + NAD+ <=> (S)-1-Pyrroline-5-carboxylate + NADH + H+ (R01248, EC 1.5.1.2). Catalysed by pyrroline-5-carboxylate reductase: pycr3, pycr1b, pycr1a.
  L-Phenylalanine => L-Tyrosine. Tetrahydrobiopterin + L-Phenylalanine + Oxygen <=> Dihydrobiopterin + L-Tyrosine + H2O (R01795, EC 1.14.16.1). Catalysed by phenylalanine-4-hydroxylase: pah (132956495).
  L-Leucine <=> 4-Methyl-2-oxopentanoate. L-Leucine + 2-Oxoglutarate <=> 4-Methyl-2-oxopentanoate + L-Glutamate (R01090, EC 2.6.1.42). Catalysed by branched-chain amino acid aminotransferase: bcat1, bcat2.

## Modules complete in this genome
  Serine biosynthesis, glycerate-3P => serine (M00020)
  Urea cycle (M00029)
  Cysteine biosynthesis, homocysteine + serine => cysteine (M00338)
  Citrate cycle, first carbon oxidation, oxaloacetate => 2-oxoglutarate (M00010)
  Glycolysis, core module involving three-carbon compounds (M00002)
  PRPP biosynthesis, ribose-5P => PRPP (M00005)
  Pentose phosphate pathway, non-oxidative phase, fructose-6P => ribose-5P (M00007)
  Proline biosynthesis, glutamate => proline (M00015)
  Arginine biosynthesis, ornithine => arginine (M00844)
